One subsystem of Results_151012_ethanol_0.25_iMM904_NADcorrected_1127_FTHFLm_g_m_n_c (tlawrence3/Tasmanian-Devil), a genome-scale metabolic model of Saccharomyces cerevisiae S288C: 9 reactions and 13 genes.
The model file names no subsystems; reactions are grouped by the subsystem or pathway that their identifiers have in BiGG, VMH, KEGG or MetaCyc, so a group may be only a fragment of its pathway.

1. R_G6PDH2
   D Glucose 6 phosphate → 6 phospho D glucono 1 5 lactone  (cytosol)
   Genes: ZWF1 [YNL241C]

2. 6-phosphogluconolactonase, EC 3.1.1.31
   6 phospho D glucono 1 5 lactone → 6 Phospho D gluconate  (cytosol)
   Genes: SOL1 [YNR034W] or SOL3 [YHR163W] or SOL4 [YGR248W] or SOL2 [YCR073W-A]

3. Phosphogluconate dehydrogenase, EC 1.1.1.351, 1.1.1.44
   6 Phospho D gluconate → CO2 + D Ribulose 5 phosphate  (cytosol)
   Genes: GND2 [YGR256W] or GND1 [YHR183W]

4. Ribulose 5-phosphate 3-epimerase, EC 5.1.3.1
   D Ribulose 5 phosphate ⇌ D Xylulose 5 phosphate  (cytosol)
   Genes: RPE1 [YJL121C]

5. Transketolase, EC 2.2.1.1
   alpha D Ribose 5 phosphate + D Xylulose 5 phosphate ⇌ Glyceraldehyde 3 phosphate + Sedoheptulose 7 phosphate  (cytosol)
   Genes: TKL2 [YBR117C] or TKL1 [YPR074C]

6. Transaldolase, EC 2.2.1.2
   Glyceraldehyde 3 phosphate + Sedoheptulose 7 phosphate ⇌ D Erythrose 4 phosphate + D Fructose 6 phosphate  (cytosol)
   Genes: TAL1 [YLR354C] or NQM1 [YGR043C]

7. Transketolase, EC 2.2.1.1
   D Erythrose 4 phosphate + D Xylulose 5 phosphate ⇌ D Fructose 6 phosphate + Glyceraldehyde 3 phosphate  (cytosol)
   Genes: TKL1 [YPR074C] or TKL2 [YBR117C]

8. Ribose-5-phosphate isomerase, EC 5.3.1.6
   alpha D Ribose 5 phosphate ⇌ D Ribulose 5 phosphate  (cytosol)
   Genes: RKI1 [YOR095C]

9. Glucose 6 phosphate dehydrogenase  endoplasmic reticulum, EC 1.1.1.363, 1.1.1.49
   D Glucose 6 phosphate → 6 phospho D glucono 1 5 lactone  (endoplasmic reticulum)

Subsystem: Pentose phosphate pathway